1314.999 (emmamglass/PATHGENN): Thiamine metabolism
Organism: Streptococcus pyogenes
3 reactions and 4 genes.
The model file names no subsystems; reactions are grouped by the subsystem or pathway that their identifiers have in BiGG, VMH, KEGG or MetaCyc, so a group may be only a fragment of its pathway.
Gene identifiers with a prefix, such as spyo:STAB901_01355, appear to be sequence matches in KEGG and can belong to other species.

1. Rxnqt-4191.D (rxn33098_c), EC 3.1.3.-, 3.1.3.100, 3.1.3.2
   Thiamine phosphate + H2O → Thiamin + Phosphate + H+  (cytosol)
   Genes: spyo:STAB901_01355 or strm:M444_22875 or psuu:Psuf_007680

2. Thiamine Pyrophosphokinase (rxn32226_c), EC 2.7.6.2
   ATP + Thiamin ⇌ AMP + TPP + H+  (cytosol)
   Genes: soz:Spy49_0225

3. Thiamin Diphosphate Phosphohydrolase (rxn31790_c), EC 3.6.1.15
   TPP + H2O ⇌ Phosphate + H+ + Thiamine phosphate  (cytosol)
   Genes: spyo:STAB901_01355 or strm:M444_22875 or psuu:Psuf_007680

Genes: spyo:STAB901_01355, strm:M444_22875, psuu:Psuf_007680, soz:Spy49_0225